Transport, extracellular in Alteromonas mediterranea
Subsystem of mit1002_core_model (segrelab/GEM-utilities), a genome-scale metabolic model of Alteromonas mediterranea. It holds 3 reactions and 11 genes.
The model file names no subsystems; reactions are grouped by the subsystem or pathway that their identifiers have in BiGG, VMH, KEGG or MetaCyc, so a group may be only a fragment of its pathway.

1. acetate transport in/out via proton symport (rxn05488_c0), EC 2.A.1.13.-
   H+ [extracellular space] + Acetate [extracellular space] <-> H+ [cytosol] + Acetate [cytosol]
   MetaNetX MNXR95429

2. L-lactate reversible transport via proton symport (rxn05602_c0)
   H+ [extracellular space] + L-Lactate [extracellular space] <-> H+ [cytosol] + L-Lactate [cytosol]
   Genes: fig|314275.5.peg.846
   MetaNetX MNXR101277

3. nitrite transport in via proton symport (rxn05625_c0)
   Nitrite [extracellular space] + H+ [extracellular space] <-> Nitrite [cytosol] + H+ [cytosol]
   Genes: (fig|314275.5.peg.3814 and fig|314275.5.peg.3838 and fig|314275.5.peg.3837) or fig|314275.5.peg.3624 or (fig|314275.5.peg.3808 and fig|314275.5.peg.3806 and fig|314275.5.peg.3809 and fig|314275.5.peg.3807) or fig|314275.5.peg.3626 or fig|314275.5.peg.3809 or fig|314275.5.peg.3808 or fig|314275.5.peg.3807 or fig|314275.5.peg.3806 or (fig|314275.5.peg.3626 and fig|314275.5.peg.3624 and fig|314275.5.peg.3625)
   MetaNetX MNXR101984

Genes: fig|314275.5.peg.846, fig|314275.5.peg.3814, fig|314275.5.peg.3838, fig|314275.5.peg.3837, fig|314275.5.peg.3624, fig|314275.5.peg.3808, fig|314275.5.peg.3806, fig|314275.5.peg.3809, fig|314275.5.peg.3807, fig|314275.5.peg.3626, fig|314275.5.peg.3625